One subsystem of iAZ900 (auz107/DS_Lab), a genome-scale metabolic model of Saccharomyces cerevisiae S288C: 13 reactions and 17 genes.

reaction | equation | compartment | EC | gene rule | PMID
Deoxyribokinase | ATP + Deoxyribose => 2 Deoxy D ribose 5 phosphate + ADP + H | cytosol | 2.7.1.15 | RBK1 | -
glucose 6 phosphate dehydrogenase endoplasmic reticulum | D Glucose 6 phosphate + NADP+ => 6 phospho D glucono 1 5 lactone + H + Nicotinamide adenine dinucleotide phosphate reduced | endoplasmic_Reticulum | 1.1.1.363, 1.1.1.49 | - | -
phosphoglucomutase | D Glucose 1 phosphate <=> D Glucose 6 phosphate | cytosol | 5.4.2.2 | PGM1 or PGM2 or PRM15 | -
glucose 6 phosphate dehydrogenase | D Glucose 6 phosphate + NADP+ => 6 phospho D glucono 1 5 lactone + H + Nicotinamide adenine dinucleotide phosphate reduced | cytosol | 1.1.1.49 | ZWF1 | -
6 phosphogluconolactonase | 6 phospho D glucono 1 5 lactone + H2O => 6 Phospho D gluconate + H | cytosol | 3.1.1.31 | SOL1 or SOL3 or SOL4 or SOL2 | -
phosphogluconate dehydrogenase | 6 Phospho D gluconate + NADP+ => CO2 + Nicotinamide adenine dinucleotide phosphate reduced + D Ribulose 5 phosphate | cytosol | 1.1.1.44 | GND2 or GND1 | -
ribulose 5 phosphate 3 epimerase | D Ribulose 5 phosphate <=> D Xylulose 5 phosphate | cytosol | 5.1.3.1 | RPE1 | -
transketolase | alpha D Ribose 5 phosphate + D Xylulose 5 phosphate <=> Glyceraldehyde 3 phosphate + Sedoheptulose 7 phosphate | cytosol | 2.2.1.1 | TKL2 or TKL1 | -
transaldolase | Glyceraldehyde 3 phosphate + Sedoheptulose 7 phosphate <=> D Erythrose 4 phosphate + D Fructose 6 phosphate | cytosol | 2.2.1.2 | TAL1 or NQM1 | -
transketolase | D Erythrose 4 phosphate + D Xylulose 5 phosphate <=> D Fructose 6 phosphate + Glyceraldehyde 3 phosphate | cytosol | 2.2.1.1 | TKL1 or TKL2 | -
ribose 5 phosphate isomerase | alpha D Ribose 5 phosphate <=> D Ribulose 5 phosphate | cytosol | 5.3.1.6 | RKI1 | -
phosphopentomutase | alpha D Ribose 1 phosphate <=> alpha D Ribose 5 phosphate | cytosol | 5.4.2.7 | PGM1 or PGM2 | -
ribokinase | ATP + D Ribose => ADP + H + alpha D Ribose 5 phosphate | cytosol | 2.7.1.15 | RBK1 | -

Genes: RBK1, ZWF1, GND2, GND1, SOL1, SOL3, SOL4, SOL2, PGM1, PGM2, PRM15, RPE1, RKI1, TAL1, NQM1, TKL2, TKL1

Subsystem: Pentose Phosphate Pathway